One subsystem of Path2Models BMID000000141893, a genome-scale metabolic model of Arthrobacter phenanthrenivorans (strain DSM 18606 / JCM 16027 / LMG 23796 / Sphe3): 25 reactions and 27 genes.
The model assigns no subsystems; reactions are grouped by the KEGG pathway of their KEGG reaction, so a group may be only a fragment of its pathway. Arrows are two-way because the pipeline did not curate directions.

- H2O + heme b + Farnesyl diphosphate <=> diphosphate(3-) + ferroheme o in the intracellular. protoheme IX farnesyltransferase (EC 2.5.1.-), encoded by Asphe3_18170 or MetaCyc_GJHZ_1812_MONOMER.
- ferroheme o <=> heme a in the intracellular. R07412, encoded by Asphe3_18180.
- ATP + L-glutamate + tRNA(Glu) <=> diphosphate(3-) + AMP + L-glutamyl-tRNA(Glu) in the intracellular. L-glutamate:tRNA(Glu) ligase (AMP-forming) (EC 6.1.1.17, 6.1.1.24), encoded by Asphe3_23930 or Asphe3_38120 or MetaCyc_GJHZ_2386_MONOMER.
- H(+) + NADPH + L-glutamyl-tRNA(Glu) <=> (S)-4-amino-5-oxopentanoic acid zwitterion + NADP(+) + tRNA(Glu) in the intracellular. L-glutamate-semialdehyde: NADP+ oxidoreductase(L-glutamyl-tRNA(Glu)-forming) (EC 1.2.1.70), encoded by Asphe3_26350 or MetaCyc_GJHZ_2628_MONOMER.
- 5-aminolevulinate <=> (S)-4-amino-5-oxopentanoic acid zwitterion in the intracellular. (S)-4-Amino-5-oxopentanoate 4,5-aminomutase (EC 5.4.3.8), encoded by Asphe3_26250 or MetaCyc_GJHZ_2618_MONOMER.
- H2O + NADP(+) + 131-hydroxy-magnesium-protoporphyrin IX 13-monomethyl ester <=> H(+) + dioxygen + NADPH + magnesium-protoporphyrin IX 13-monomethyl ester in the intracellular. magnesium-protoporphyrin-IX 13-monomethyl ester,NADPH:oxygen oxidoreductase (hydroxylating) (EC 1.14.13.81), no gene assigned.
- S-adenosyl-L-homocysteine + magnesium-protoporphyrin IX 13-monomethyl ester <=> S-adenosyl-L-methionine + Mg-protoporphyrin in the intracellular. S-adenosyl-L-methionine:magnesium-protoporphyrin-IX O-methyltransferase (EC 2.1.1.11), no gene assigned.
- 2 CO(2) + 2 5'-deoxyadenosine + protoporphyrinogen(2-) + 2 L-methionine zwitterion <=> 2 S-adenosyl-L-methionine + coproporphyrinogen III(4-) in the intracellular. coproporphyrinogen-III:S-adenosyl-L-methionine oxidoreductase(decarboxylating) (EC 1.3.99.22), encoded by Asphe3_19680 or MetaCyc_GJHZ_1963_MONOMER.
- H(+) + 2 S-adenosyl-L-homocysteine + dihydrosirohydrochlorin <=> 2 S-adenosyl-L-methionine + uroporphyrinogen III(8-) in the intracellular. S-adenosyl-L-methionine:uroporphyrin-III C-methyltransferase (EC 2.1.1.107), encoded by Asphe3_29370.
- 4 H(+) + uroporphyrinogen III(8-) <=> 4 CO(2) + coproporphyrinogen III(4-) in the intracellular. Uroporphyrinogen-III carboxy-lyase (EC 4.1.1.37), encoded by Asphe3_26340 or MetaCyc_GJHZ_2627_MONOMER.
- 4 H(+) + uroporphyrinogen I <=> 4 CO(2) + coproporphyrinogen I in the intracellular. Uroporphyrinogen I carboxy-lyase (EC 4.1.1.37), encoded by Asphe3_26340 or MetaCyc_GJHZ_2627_MONOMER.
- 2 H(+) + dioxygen + coproporphyrinogen III(4-) <=> 2 CO(2) + 2 H2O + protoporphyrinogen(2-) in the intracellular. Coproporphyrinogen:oxygen oxidoreductase(decarboxylating) (EC 1.3.3.3), encoded by Asphe3_19680.
- 3 hydrogen peroxide + Protoporphyrin <=> protoporphyrinogen(2-) + 3 dioxygen in the intracellular. protoporphyrinogen-IX:oxygen oxidoreductase (EC 1.3.3.4), encoded by Asphe3_26330 or Asphe3_12740 or Asphe3_21050 or MetaCyc_GJHZ_2626_MONOMER.
- 2 H2O + NADP(+) + 131-oxo-magnesium-protoporphyrin IX 13-monomethyl ester <=> H(+) + dioxygen + NADPH + 131-hydroxy-magnesium-protoporphyrin IX 13-monomethyl ester in the intracellular. magnesium-protoporphyrin-IX 13-monomethyl ester,NADPH:oxygen oxidoreductase (hydroxylating) (EC 1.14.13.81), no gene assigned.
- 2 H2O + NADP(+) + divinyl protochlorophyllide a <=> H(+) + dioxygen + NADPH + 131-oxo-magnesium-protoporphyrin IX 13-monomethyl ester in the intracellular. magnesium-protoporphyrin-IX 13-monomethyl ester,NADPH:oxygen oxidoreductase (hydroxylating) (EC 1.14.13.81), no gene assigned.
- Protoporphyrin + 3 Menaquinol <=> protoporphyrinogen(2-) + 3 Menaquinone in the intracellular. protoporphyrinogen IX:menaquinone oxidoreductase (EC 1.3.5.3), encoded by Asphe3_12740 or Asphe3_21050 or Asphe3_26330.
- H2O + uroporphyrinogen III(8-) <=> preuroporphyrinogen(8-) in the intracellular. Hydroxymethylbilane hydro-lyase(cyclizing) (EC 4.2.1.75), encoded by Asphe3_12610 or Asphe3_26280.
- H2O + ATP + Mg(2+) + Protoporphyrin <=> 3 H(+) + ADP + phosphate + Mg-protoporphyrin in the intracellular. Magnesium-protoporphyrin IX chelatase (EC 6.6.1.1), encoded by Asphe3_17630 or MetaCyc_GJHZ_1758_MONOMER.
- H(+) + NADPH + monovinyl protochlorophyllide a <=> NADP(+) + chlorophyllide a in the intracellular. Chlorophyllide-a:NADP+ 7,8-oxidoreductase (EC 1.3.1.33), no gene assigned.
- reduced ferredoxin + 2 ATP + chlorophyllide a <=> oxidized ferredoxin + 2 ADP + 2 phosphate + monovinyl protochlorophyllide a in the intracellular. ATP-dependent ferredoxin:protochlorophyllide-a 7,8-oxidoreductase (EC 1.3.7.7), no gene assigned.
- H(+) + NADPH + divinyl protochlorophyllide a <=> NADP(+) + monovinyl protochlorophyllide a in the intracellular. chlorophyllide-a:NADP+ oxidoreductase (EC 1.3.1.33, 1.3.1.75), no gene assigned.
- 2 H(+) + heme b <=> Fe(2+) + Protoporphyrin in the intracellular. protoheme ferro-lyase (protoporphyrin-forming) (EC 4.99.1.1), encoded by Asphe3_26300 or MetaCyc_GJHZ_2623_MONOMER.
- H(+) + 2 H(+) + siroheme <=> Fe(2+) + sirohydrochlorin in the intracellular. S-Adenosyl-L-methionine:uroporphyrin-III C-methyltransferase (EC 4.99.1.4), encoded by Asphe3_29370.
- H(+) + NADH(2-) + sirohydrochlorin <=> NAD(+) + dihydrosirohydrochlorin in the intracellular. S-Adenosyl-L-methionine:uroporphyrin-III C-methyltransferase (EC 1.3.1.76, 2.1.1.107), encoded by Asphe3_29370.
- H(+) + 2 H2O + porphobilinogen(1-) <=> 2 5-aminolevulinate in the intracellular. 5-aminolevulinate hydro-lyase (adding 5-aminolevulinate and cyclizing; porphobilinogen-forming) (EC 4.2.1.24), encoded by Asphe3_26270 or MetaCyc_GJHZ_2620_MONOMER.

Subsystem: Porphyrin and chlorophyll metabolism